One subsystem of Luo2022 - iLJ1162-genome-scale metabolic network Shewanella oneidensis MR-1 (matthew169169/aivc), a genome-scale metabolic model of Shewanella oneidensis MR-1: 29 reactions and 38 genes.
The model file names no subsystems; reactions are grouped by the subsystem or pathway that their identifiers have in BiGG, VMH, KEGG or MetaCyc, so a group may be only a fragment of its pathway.

reaction | equation | compartment | EC | gene rule | PMID
Transport of putrescine extracellular | H+ [periplasm] + Putrescine [periplasm] → H+ [cytosol] + Putrescine [cytosol] | several | - | SO_0313 or SO_4081 | -
putrescineornithine antiporter periplasm | Ornithine [cytosol] + Putrescine [periplasm] ⇌ Ornithine [periplasm] + Putrescine [cytosol] | several | - | SO_0313 | -
oligopeptide transporting ATPase | H2O [cytosol] + ATP [cytosol] + Cys-Gly [periplasm] → ADP [cytosol] + Phosphate [cytosol] + H+ [cytosol] + Cys-Gly [cytosol] | several | 3.6.3.23, 3.A.1.5.- | SO_1872 or SO_A0110 or SO_A0112 or SO_1401 or SO_A0115 | -
spermidine transport via ABC system | H2O [cytosol] + ATP [cytosol] + Spermidine [periplasm] → ADP [cytosol] + Phosphate [cytosol] + H+ [cytosol] + Spermidine [cytosol] | several | 3.6.3.31 | SO_1271 and unknown gene and SO_1272 and SO_1273 and unknown genes | -
arbutin transport via PEP:Pyr PTS | Phosphoenolpyruvate [cytosol] + Ursin [periplasm] → Pyruvate [cytosol] + Arbutin-6P [cytosol] | several | - | unknown gene and SO_2237 and unknown gene and SO_2238 and unknown gene | -
putrescine transport via ABC system | H2O [cytosol] + ATP [cytosol] + Putrescine [periplasm] → ADP [cytosol] + Phosphate [cytosol] + H+ [cytosol] + Putrescine [cytosol] | several | 3.6.3.31 | SO_1270 and SO_1273 and SO_1272 and SO_1271 | -
Glycine betaine transport via ABC system | H2O [cytosol] + ATP [cytosol] + BET [periplasm] → ADP [cytosol] + Phosphate [cytosol] + H+ [cytosol] + BET [cytosol] | several | 3.A.1.12.- | SO_1959 | -
Alanine Sodium symporter | L-Alanine [cytosol] + Na+ [cytosol] → L-Alanine [periplasm] + Na+ [periplasm] | several | - | SO_3541 or SO_3063 or SO_0858 or SO_2143 | -
L-tryptophan transport in via proton symport | L-Tryptophan [periplasm] + H+ [periplasm] → L-Tryptophan [cytosol] + H+ [cytosol] | several | 2.A.3.1.- | SO_4601 | -
TYRt6 | H+ [periplasm] + L-Tyrosine [periplasm] → H+ [cytosol] + L-Tyrosine [cytosol] | several | 2.A.3.1.- | SO_1074 or SO_2065 | -
choline transport via proton symport | H+ [periplasm] + Choline [periplasm] ⇌ H+ [cytosol] + Choline [cytosol] | several | - | 211586.77.peg.1634 | -
manganese transport in via proton symport | Mn2+ [periplasm] + H+ [periplasm] → Mn2+ [cytosol] + H+ [cytosol] | several | 2.A.55.-.- | unknown gene | -
protoheme transport via ABC system (periplasm) | H2O [cytosol] + ATP [cytosol] + Heme [cytosol] → ADP [cytosol] + Phosphate [cytosol] + Heme [periplasm] + H+ [cytosol] | several | 3.6.3.41 | SO_0263 | -
L-alanine transport in via proton symport | L-Alanine [cytosol] + H+ [cytosol] → L-Alanine [periplasm] + H+ [periplasm] | several | - | SO_3541 or SO_3063 or SO_0858 or SO_2143 | -
acetate reversible transport via proton symport | Acetate [periplasm] + H+ [periplasm] ⇌ Acetate [cytosol] + H+ [cytosol] | several | 2.A.1.13.- | SO_4692 or SO_1333 or SO_3588 | -
glycine transport in/out via proton symport | Glycine [periplasm] + H+ [periplasm] → Glycine [cytosol] + H+ [cytosol] | several | 2.A.3.1.- | SO_0858 or SO_2846 or SO_3541 or SO_3063 | -
Transport of cytidine extracellular | H+ [periplasm] + Cytidine [periplasm] → H+ [cytosol] + Cytidine [cytosol] | several | - | SO_2373 or SO_1214 or SO_4296 or SO_3706 or SO_0093 | -
Transport of deoxyadenosine extracellular | H+ [periplasm] + Deoxyadenosine [periplasm] → H+ [cytosol] + Deoxyadenosine [cytosol] | several | - | SO_2373 or SO_1214 or SO_4296 or SO_3706 or SO_0093 | -
Transport of deoxycytidine extracellular | H+ [periplasm] + Deoxycytidine [periplasm] → H+ [cytosol] + Deoxycytidine [cytosol] | several | - | SO_2373 or SO_1214 or SO_4296 or SO_3706 or SO_0093 | -
deoxyuridine transport in via proton symport (periplasm) | H+ [periplasm] + Deoxyuridine [periplasm] → H+ [cytosol] + Deoxyuridine [cytosol] | several | - | SO_2373 or SO_1214 or SO_4296 or SO_3706 or SO_0093 | -
Transport of thymidine extracellular | H+ [periplasm] + Thymidine [periplasm] → H+ [cytosol] + Thymidine [cytosol] | several | - | SO_2373 or SO_1214 or SO_4296 or SO_3706 or SO_0093 | -
THRt2 | H+ [periplasm] + L-Threonine [periplasm] → H+ [cytosol] + L-Threonine [cytosol] | several | - | SO_0765 or SO_0530 | -
chromate transport out via proton antiport | H+ [extracellular space] + chromate [cytosol] → H+ [cytosol] + chromate [extracellular space] | several | 2.A.51.-.- | SO_0986 | -
D-lactate transport via proton symport (periplasm) | H+ [periplasm] + D-Lactate [periplasm] ⇌ H+ [cytosol] + D-Lactate [cytosol] | several | - | SO_1522 or SO_0827 | -
2-Oxobutanoate transport via proton symport | H+ [periplasm] + 2-Oxobutyrate [periplasm] → H+ [cytosol] + 2-Oxobutyrate [cytosol] | several | - | - | -
D-glycerate transport via proton symport, reversible (periplasm) | H+ [periplasm] + Glycerate [periplasm] → H+ [cytosol] + Glycerate [cytosol] | several | - | SO_1771 | -
hexanoate transport via proton symport, reversible (periplasm) | H+ [periplasm] + Hexanoate [periplasm] → H+ [cytosol] + Hexanoate [cytosol] | several | - | - | -
Reduced glutathione via ABC system (periplasm) | H2O [cytosol] + ATP [cytosol] + GSH [periplasm] → ADP [cytosol] + Phosphate [cytosol] + GSH [cytosol] + H+ [cytosol] | several | 7.4.2.i | - | -
Glycolate transport via proton symport | H+ [periplasm] + Glycolate [periplasm] ⇌ H+ [cytosol] + Glycolate [cytosol] | several | - | - | -

Subsystem: Transport, Inner Membrane